Steroid hormone biosynthesis in Segniliparus rotundus DSM 44985
Subsystem of 640132.3 (emmamglass/ProbioticsAndWomensHealth), a genome-scale metabolic model of Segniliparus rotundus DSM 44985. It holds 7 reactions and 3 genes.
The model file names no subsystems; reactions are grouped by the subsystem or pathway that their identifiers have in BiGG, VMH, KEGG or MetaCyc, so a group may be only a fragment of its pathway.
Gene identifiers with a prefix, such as vir:X953_15095, appear to be sequence matches in KEGG and can belong to other species.

1. Estrone 3-sulfate sulfohydrolase, EC 3.1.6.1, 3.1.6.2
   Estrone 3-sulfate + H2O -> Estrone + Sulfate + H+  (cytosol)
   Genes: vir:X953_15095

2. 5alpha-pregnane-3,20-dione:NADP+ 5-oxidoreductase, EC 1.3.1.22, 1.3.1.30
   5alpha-Pregnane-3,20-dione + NADP <-> Progesterone + NADPH + H+  (cytosol)
   Genes: lla:L176238

3. 5alpha-Dihydrodeoxycorticosterone:NADP+ 5-oxidoreductase, EC 1.3.1.30
   DOC + NADPH + H+ <-> Allopregnane-21-ol-3,20-dione + NADP  (cytosol)
   Genes: lla:L176238

4. Cortol:NAD+ oxidoreductase, EC 1.1.1.53
   Cortol + NAD <-> Urocortisol + NADH + H+  (cytosol)
   Genes: doe:DENOEST_0155

5. Cortolone:NAD+ oxidoreductase, EC 1.1.1.53
   Cortolone + NAD <-> Urocortisone + NADH + H+  (cytosol)
   Genes: doe:DENOEST_0155

6. 3Alpha,20Alpha,21-Trihydroxy-5Beta-Pregnane-11-One:Nad+ Oxidoreductase, EC 1.1.1.53
   3alpha,20alpha,21-Trihydroxy-5beta-pregnane-11-one + NAD <-> 5beta-Pregnane-3alpha,21-diol-11,20-dione + NADH + H+  (cytosol)
   Genes: doe:DENOEST_0155

7. Pregnanediol:NAD+ oxidoreductase, EC 1.1.1.53
   Diol + NAD <-> 3alpha-Hydroxy-5beta-pregnane-20-one + NADH + H+  (cytosol)
   Genes: doe:DENOEST_0155

Genes: vir:X953_15095, lla:L176238, doe:DENOEST_0155